Lactobacillus plantarum strain Nizo2830 (Tjmoutinho/Lactobacillus): Alanine, aspartate and glutamate metabolism
Organism: Lactiplantibacillus plantarum
14 reactions and 20 genes.
The model file names no subsystems; reactions are grouped by the subsystem or pathway that their identifiers have in BiGG, VMH, KEGG or MetaCyc, so a group may be only a fragment of its pathway.

reaction | equation | compartment | EC | gene rule | PMID
Succinate-semialdehyde:NADP+ oxidoreductase | H2O + NADP + 4-Oxobutanoate => NADPH + Succinate + 2 H+ | cytosol | 1.2.1.16, 1.2.1.79 | 1590_._213_._peg_._2566 | -
N-Acetyl-L-aspartate amidohydrolase | H2O + N-Acetyl-L-aspartate <=> Acetate + L-Aspartate | cytosol | 3.5.1.15 | 1590_._213_._peg_._1065 | -
L-aspartate:L-glutamine amido-ligase (AMP-forming) | H2O + ATP + L-Aspartate + L-Glutamine => PPi + AMP + L-Glutamate + 2 H+ + L-Asparagine | cytosol | 6.3.5.4 | 1590_._213_._peg_._1475 or 1590_._213_._peg_._2561 | -
L-Glutamate:ammonia ligase (ADP-forming) | ATP + NH3 + L-Glutamate => ADP + Phosphate + L-Glutamine + H+ | cytosol | 6.3.1.2 | 1590_._213_._peg_._217 | -
L-Glutamate:NADP+ oxidoreductase (deaminating) | H2O + NADP + L-Glutamate <=> NADPH + NH3 + 2-Oxoglutarate + H+ | cytosol | 1.4.1.3, 1.4.1.4 | 1590_._213_._peg_._1686 | -
L-Aspartate:2-oxoglutarate aminotransferase | 2-Oxoglutarate + L-Aspartate <=> L-Glutamate + Oxaloacetate | cytosol | 2.6.1.1 | 1590_._213_._peg_._1009 or 1590_._213_._peg_._1010 or 1590_._213_._peg_._1385 or 1590_._213_._peg_._1758 or 1590_._213_._peg_._357 or 1590_._213_._peg_._62 or 1590_._213_._peg_._64 | -
L-glutamate 1-carboxy-lyase (4-aminobutanoate-forming) | L-Glutamate + H+ => CO2 + GABA | cytosol | 4.1.1.15 | 1590_._213_._peg_._1844 | -
L-Asparagine amidohydrolase | H2O + L-Asparagine => NH3 + L-Aspartate | cytosol | 3.5.1.1, 3.5.1.38 | 1590_._213_._peg_._964 | -
L-Aspartate:ammonia ligase (AMP-forming) | ATP + NH3 + L-Aspartate => PPi + AMP + 2 H+ + L-Asparagine | cytosol | 6.3.1.1, 6.3.5.4 | 1590_._213_._peg_._1454 | -
L-Citrulline:L-aspartate ligase (AMP-forming) | ATP + L-Aspartate + Citrulline <=> PPi + AMP + 2 H+ + L-Argininosuccinate | cytosol | 6.3.4.5 | 1590_._213_._peg_._656 | -
2-(Nomega-L-arginino)succinate arginine-lyase (fumarate-forming) | L-Argininosuccinate <=> L-Arginine + Fumarate | cytosol | 4.3.2.1 | 1590_._213_._peg_._655 | -
L-Aspartate ammonia-lyase | L-Aspartate <=> NH3 + Fumarate | cytosol | 3.5.1.38, 4.3.1.1 | 1590_._213_._peg_._824 | -
Succinate-semialdehyde:NAD+ oxidoreductase | H2O + NAD + 4-Oxobutanoate => NADH + Succinate + 2 H+ | cytosol | 1.2.1.16, 1.2.1.24 | 1590_._213_._peg_._2566 | -
Carbon-dioxide:ammonia ligase (ADP-forming,carbamate-phosphorylating) | H2O + 2 ATP + CO2 + NH3 <=> 2 ADP + Phosphate + 3 H+ + Carbamoylphosphate | cytosol | 6.3.4.16, 6.3.4.16- | 1590_._213_._peg_._2991 | -

Genes: 1590_._213_._peg_._2566, 1590_._213_._peg_._1475, 1590_._213_._peg_._2561, 1590_._213_._peg_._655, 1590_._213_._peg_._1065, 1590_._213_._peg_._1454, 1590_._213_._peg_._217, 1590_._213_._peg_._2991, 1590_._213_._peg_._1686, 1590_._213_._peg_._1009, 1590_._213_._peg_._1010, 1590_._213_._peg_._1385, 1590_._213_._peg_._1758, 1590_._213_._peg_._357, 1590_._213_._peg_._62, 1590_._213_._peg_._64, 1590_._213_._peg_._1844, 1590_._213_._peg_._656, 1590_._213_._peg_._964, 1590_._213_._peg_._824